mgen (cdanielmachado/carveme): Pyruvate metabolism
Organism: Mycoplasmoides genitalium G37
5 reactions and 5 genes.
The model file names no subsystems; reactions are grouped by the subsystem or pathway that their identifiers have in BiGG, VMH, KEGG or MetaCyc, so a group may be only a fragment of its pathway.

1. Acetaldehyde dehydrogenase (acetylating) (ACALD), EC 1.2.1.10
   Acetaldehyde + Coenzyme A + Nicotinamide adenine dinucleotide <=> Acetyl-CoA + H+ + Nicotinamide adenine dinucleotide - reduced  (cytosol)

2. Phosphotransacetylase (PTAr), EC 2.3.1.8
   Acetyl-CoA + Phosphate <=> Acetyl phosphate + Coenzyme A  (cytosol)
   Genes: MG299

3. Acetate kinase (ACKr), EC 2.7.2.1, 2.7.2.15
   Acetate + ATP <=> Acetyl phosphate + ADP  (cytosol)
   Genes: MG357

4. 2-alpha-Hydroxyethylthiamine diphosphate lipoamide (ACLS_d)
   Hydroxy ethyl Thiamin diphosphate + Lipoamide <=> S-Acetyldihydrolipoamide + Thiamine diphosphate  (cytosol)
   Genes: MG273 and MG274

5. Lactate racemase (LacR), EC 5.1.2.1
   L-Lactate <=> D-Lactate  (cytosol)
   Genes: MG460

Genes: MG357, MG273, MG274, MG460, MG299